Benzoate degradation in Rhodobacter sphaeroides (strain KD131 / KCTC 12085)
Subsystem of Path2Models BMID000000140244, a genome-scale metabolic model of Rhodobacter sphaeroides (strain KD131 / KCTC 12085). It holds 16 reactions and 33 genes.
The model assigns no subsystems; reactions are grouped by the KEGG pathway of their KEGG reaction, so a group may be only a fragment of its pathway. Arrows are two-way because the pipeline did not curate directions.

- H2O + crotonoyl-CoA(4-) ⇌ (S)-3-hydroxybutanoyl-CoA(4-) in the intracellular. (S)-3-Hydroxybutanoyl-CoA hydro-lyase (EC 4.2.1.-, 4.2.1.116, 4.2.1.17, 4.2.1.55), encoded by RSKD131_0512 or RSKD131_2740 or MetaCyc_GH1P_3206_MONOMER or MetaCyc_GH1P_4274_MONOMER or MetaCyc_GH1P_4372_MONOMER or MetaCyc_GH1P_834_MONOMER or MetaCyc_GH1P_955_MONOMER or MetaCyc_GH1P_1513_MONOMER or MetaCyc_GH1P_2313_MONOMER or MetaCyc_GH1P_2687_MONOMER.
- H(+) + acetoacetyl-CoA(4-) + NADPH ⇌ (S)-3-hydroxybutanoyl-CoA(4-) + NADP(+) in the intracellular. (S)-3-Hydroxybutanoyl-CoA:NADP+ oxidoreductase (EC 1.1.1.157, 1.1.1.35), encoded by RSKD131_3108 or RSKD131_0512 or RSKD131_3703.
- CoA + acetoacetyl-CoA(4-) ⇌ 2 acetyl-CoA(4-) in the intracellular. Acetyl-CoA:acetyl-CoA C-acetyltransferase (EC 2.3.1.16, 2.3.1.9), encoded by RSKD131_0513 or RSKD131_2104 or RSKD131_2752 or RSKD131_3358.
- H(+) + NADH(2-) + acetyl-CoA(4-) ⇌ CoA + acetaldehyde + NAD(+) in the intracellular. acetaldehyde:NAD+ oxidoreductase (CoA-acetylating) (EC 1.2.1.10), encoded by MetaCyc_GH1P_3241_MONOMER or MetaCyc_GH1P_3754_MONOMER or MetaCyc_GH1P_647_MONOMER or MetaCyc_GH1P_691_MONOMER or MetaCyc_GH1P_2725_MONOMER or MetaCyc_GH1P_2938_MONOMER.
- H(+) + NADH(2-) + benzene + dioxygen ⇌ cis-1,2-dihydrobenzene-1,2-diol + NAD(+) in the intracellular. benzene,NADH:oxygene 1,2-oxidoreductase (EC 1.14.12.3), encoded by RSKD131_2272.
- 2-Hydroxymuconate semialdehyde + H2O + NAD(+) ⇌ H(+) + NADH(2-) + (3E)-2-oxohex-3-enedioate in the intracellular. 2-Hydroxymuconate semialdehyde:NAD+ 6-oxidoreductase (EC 1.2.1.-, 1.2.1.32, 1.2.1.85), encoded by MetaCyc_GH1P_3754_MONOMER.
- H(+) + (3E)-2-oxohex-3-enedioate ⇌ CO(2) + 2-Hydroxy-2,4-pentadienoate in the intracellular. 4-Oxalocrotonate carboxy-lyase (EC 4.1.1.77), no gene assigned.
- H(+) + 2-(carboxylatomethyl)-5-oxo-2,5-dihydro-2-furoate(2-) ⇌ CO(2) + 5-oxo-4,5-dihydro-2-furylacetate in the intracellular. 4-Carboxymuconolactone carboxy-lyase (EC 4.1.1.44), encoded by RSKD131_0839 or MetaCyc_GH1P_847_MONOMER.
- H2O + 5-oxo-4,5-dihydro-2-furylacetate ⇌ H(+) + 3-oxoadipate in the intracellular. 4-carboxymethylbut-3-en-4-olide enol-lactonohydrolase (EC 3.1.1.24), encoded by RSKD131_0569 or RSKD131_4326 or MetaCyc_GH1P_576_MONOMER.
- pyruvate + oxaloacetate ⇌ 2-hydroxy-4-oxobutane-1,2,4-tricarboxylate in the intracellular. 4-carboxy-4-hydroxy-2-oxoadipate oxaloacetate-lyase (pyruvate-forming) (EC 4.1.3.17, 4.1.3.-), encoded by RSKD131_3345.
- 2 pyruvate ⇌ 4-hydroxy-4-methyl-2-oxoglutarate(2-) in the intracellular. 4-hydroxy-4-methyl-2-oxoglutarate pyruvate-lyase (pyruvate-forming) (EC 4.1.3.17), encoded by RSKD131_3345.
- H(+) + 3-carboxy-cis,cis-muconate(3-) ⇌ 2-(carboxylatomethyl)-5-oxo-2,5-dihydro-2-furoate(2-) in the intracellular. 2-Carboxy-2,5-dihydro-5-oxofuran-2-acetate lyase (decyclizing) (EC 5.5.1.2), encoded by RSKD131_4391 or MetaCyc_GH1P_4460_MONOMER.
- 2 H(+) + 3-carboxy-cis,cis-muconate(3-) ⇌ 3,4-dihydroxybenzoate + dioxygen in the intracellular. Protocatechuate:oxygen 3,4-oxidoreductase (decyclizing) (EC 1.13.11.3), no gene assigned.
- H2O + 4-hydroxybenzoyl-CoA(4-) ⇌ H(+) + CoA + 4-hydroxybenzoate in the intracellular. 4-Hydroxybenzoyl-CoA hydrolase (EC 3.1.2.23), encoded by MetaCyc_GH1P_2055_MONOMER.
- diphosphate(3-) + AMP + 4-hydroxybenzoyl-CoA(4-) ⇌ CoA + 4-hydroxybenzoate + ATP in the intracellular. 4-Hydroxybenzoate:CoA ligase (AMP-forming) (EC 6.2.1.27), encoded by MetaCyc_GH1P_4267_MONOMER.
- 2 H(+) + reduced ferredoxin + 4-hydroxybenzoyl-CoA(4-) ⇌ oxidized ferredoxin + H2O + benzoyl-CoA in the intracellular. benzoyl-CoA:acceptor oxidoreductase (EC 1.3.7.9), no gene assigned.

Genes: RSKD131_0512, RSKD131_2740, MetaCyc_GH1P_3206_MONOMER, MetaCyc_GH1P_4274_MONOMER, MetaCyc_GH1P_4372_MONOMER, MetaCyc_GH1P_834_MONOMER, MetaCyc_GH1P_955_MONOMER, MetaCyc_GH1P_1513_MONOMER, MetaCyc_GH1P_2313_MONOMER, MetaCyc_GH1P_2687_MONOMER, RSKD131_0513, RSKD131_2104, RSKD131_2752, RSKD131_3358, RSKD131_2272, RSKD131_3345, RSKD131_4391, MetaCyc_GH1P_4460_MONOMER, RSKD131_0839, MetaCyc_GH1P_847_MONOMER, RSKD131_3108, RSKD131_3703, RSKD131_0569, RSKD131_4326, MetaCyc_GH1P_576_MONOMER, MetaCyc_GH1P_3754_MONOMER, MetaCyc_GH1P_2055_MONOMER, MetaCyc_GH1P_4267_MONOMER, MetaCyc_GH1P_3241_MONOMER, MetaCyc_GH1P_647_MONOMER, MetaCyc_GH1P_691_MONOMER, MetaCyc_GH1P_2725_MONOMER, MetaCyc_GH1P_2938_MONOMER